MetaCyc:dTDP-beta-L-rhamnose biosynthesis in an organism or community that the file does not name
Subsystem of Model Exported from COBRA Toolbox (emilpaulitz/PCM), a genome-scale metabolic model of an organism or community that the file does not name. It holds 4 reactions and 1 gene.

1. Phosphoglucomutase, EC 5.4.2.2
   beta-D-glucose 6-phosphate + 0.0395819 prot_G01431 → Glucose 1-phosphate  (chloroplast)
   Genes: ATBay_0_5G50540

2. Phosphoglucomutase (reversible), EC 5.4.2.2
   Glucose 1-phosphate + 0.116693 prot_G01431 → beta-D-glucose 6-phosphate  (chloroplast)
   Genes: ATBay_0_5G50540

3. alpha-D-glucose 1,6-phosphomutase, EC 5.4.2.2
   2 H+, proton + Glucose 1-phosphate + 0.116693 prot_G01431 → D-Glucose 6-phosphate  (chloroplast)
   Genes: ATBay_0_5G50540

4. alpha-D-glucose 1,6-phosphomutase (reversible), EC 5.4.2.2
   D-Glucose 6-phosphate + 0.0395819 prot_G01431 → 2 H+, proton + Glucose 1-phosphate  (chloroplast)
   Genes: ATBay_0_5G50540